Phenylalanine, tyrosine and tryptophan biosynthesis in Pseudodesulfovibrio aespoeensis Aspo-2
Subsystem of KBase model GCF_000176915.2, a genome-scale metabolic model of Pseudodesulfovibrio aespoeensis Aspo-2. It holds 19 reactions and 19 genes.
The model file names no subsystems; reactions are grouped by the subsystem or pathway that their identifiers have in BiGG, VMH, KEGG or MetaCyc, so a group may be only a fragment of its pathway.

1. ATP:shikimate 3-phosphotransferase, EC 2.7.1.71
   ATP + Shikimate <-> ADP + H+ + 3-phosphoshikimate  (cytosol)
   Genes: DAES_RS06565 and DAES_RS14265

2. Phosphoenolpyruvate:3-phosphoshikimate 5-O-(1-carboxyvinyl)-transferase, EC 2.5.1.19
   Phosphoenolpyruvate + 3-phosphoshikimate <-> Phosphate + 5-O--1-Carboxyvinyl-3-phosphoshikimate  (cytosol)
   Genes: DAES_RS04765

3. 5-O-(1-Carboxyvinyl)-3-phosphoshikimate phosphate-lyase (chorismate-forming), EC 4.2.3.5
   5-O--1-Carboxyvinyl-3-phosphoshikimate -> Phosphate + Chorismate  (cytosol)
   Genes: DAES_RS10430

4. Chorismate pyruvate-lyase (amino-accepting), EC 4.1.3.27
   L-Glutamine + Chorismate -> Pyruvate + L-Glutamate + H+ + Anthranilate  (cytosol)
   Genes: DAES_RS04755 and DAES_RS04750

5. N-(5-Phospho-D-ribosyl)anthranilate:pyrophosphate phosphoribosyl-transferase, EC 2.4.2.18
   Anthranilate + PRPP -> PPi + H+ + N-5-phosphoribosyl-anthranilate  (cytosol)
   Genes: DAES_RS04745

6. N-(5-Phospho-beta-D-ribosyl)anthranilate ketol-isomerase, EC 5.3.1.24
   N-5-phosphoribosyl-anthranilate <-> 1-(2-carboxyphenylamino)-1-deoxyribulose 5-phosphate  (cytosol)
   Genes: DAES_RS04735

7. 1-(2-Carboxyphenylamino)-1-deoxy-D-ribulose-5-phosphate carboxy-lyase(cyclizing), EC 4.1.1.48
   H+ + 1-(2-carboxyphenylamino)-1-deoxyribulose 5-phosphate -> H2O + CO2 + Indoleglycerol phosphate  (cytosol)
   Genes: DAES_RS04740

8. (1S,2R)-1-C-(indol-3-yl)glycerol 3-phosphate D-glyceraldehyde-3-phosphate-lyase, EC 4.1.2.8, 4.2.1.20
   Indoleglycerol phosphate <-> Glyceraldehyde3-phosphate + indol  (cytosol)
   Genes: DAES_RS04725 and DAES_RS04730

9. L-serine hydro-lyase (adding indole; L-tryptophan-forming), EC 4.2.1.122, 4.2.1.20
   L-Serine + indol -> H2O + L-Tryptophan  (cytosol)
   Genes: DAES_RS04725 and DAES_RS04730

10. chorismate pyruvate-lyase (amino-accepting; anthranilate-forming), EC 4.1.3.27
   NH3 + Chorismate -> H2O + Pyruvate + H+ + Anthranilate  (cytosol)
   Genes: DAES_RS04755 and DAES_RS04750

11. Chorismate pyruvatemutase, EC 5.4.99.5
   Chorismate -> Prephenate  (cytosol)

12. Prephenate:NAD+ oxidoreductase(decarboxylating), EC 1.3.1.12
   NAD + Prephenate -> NADH + CO2 + p-hydroxyphenylpyruvate  (cytosol)
   Genes: DAES_RS04760

13. Prephenate:NADP+ oxidoreductase(decarboxylating), EC 1.3.1.13
   NADP + Prephenate -> NADPH + CO2 + p-hydroxyphenylpyruvate  (cytosol)
   Genes: DAES_RS04760

14. prephenate hydro-lyase (decarboxylating; phenylpyruvate-forming), EC 4.2.1.51, 4.2.1.91
   H+ + Prephenate -> H2O + CO2 + Phenylpyruvate  (cytosol)
   Genes: DAES_RS04770 or DAES_RS08790

15. L-arogenate:2-oxoglutarate aminotransferase, EC 2.6.1.57, 2.6.1.78
   Oxaloacetate + Pretyrosine <-> L-Aspartate + Prephenate  (cytosol)
   Genes: DAES_RS03415 or DAES_RS14335

16. Shikimate:NADP+ 3-oxidoreductase, EC 1.1.1.25, 1.1.1.282
   NADP + Shikimate <-> NADPH + H+ + 3-Dehydroshikimate  (cytosol)
   Genes: DAES_RS15875

17. Phosphoenolpyruvate:D-erythrose-4-phosphate C-(1-carboxyvinyl)transferase (phosphate hydrolysing, 2-carboxy-2-oxoethyl-forming), EC 2.5.1.54, 4.1.2.15
   H2O + Phosphoenolpyruvate + D-Erythrose4-phosphate -> Phosphate + DAHP  (cytosol)

18. 2-Dehydro-3-deoxy-D-arabino-heptonate 7-phosphate phosphate-lyase (cyclyzing), EC 4.2.3.4
   DAHP -> Phosphate + 5-Dehydroquinate  (cytosol)
   Genes: DAES_RS04775

19. 3-Dehydroquinate hydro-lyase, EC 4.2.1.10
   5-Dehydroquinate -> H2O + 3-Dehydroshikimate  (cytosol)
   Genes: DAES_RS07895